2702.437 (emmamglass/bacterialvaginosis_interactions): Peptidoglycan biosynthesis
Organism: Gardnerella vaginalis
8 reactions and 6 genes.
The model file names no subsystems; reactions are grouped by the subsystem or pathway that their identifiers have in BiGG, VMH, KEGG or MetaCyc, so a group may be only a fragment of its pathway.
Gene identifiers with a prefix, such as lje:BUE77_02575, appear to be sequence matches in KEGG and can belong to other species.

1. Undecaprenyl-diphosphate phosphohydrolase, EC 3.6.1.27
   Bactoprenyl diphosphate + H2O => Undecaprenylphosphate + Phosphate + 2 H+  (cytosol)
   Genes: lje:BUE77_02575

2. Udpmurac(Oyl-L-Ala-D-Gamma-Glu-L-Lys-D-Ala-D-Ala):Undecaprenyl-Phosphate Phospho-N-Acetylmuramoyl-Pentapeptide-Transferase, EC 2.7.8.13
   UDPMurAc(oyl-L-Ala-D-gamma-Glu-L-Lys-D-Ala-D-Ala) + Undecaprenylphosphate <=> MurAc(oyl-L-Ala-D-gamma-Glu-L-Lys-D-Ala-D-Ala)-diphospho- undecaprenol + UMP  (cytosol)
   Genes: gvh:HMPREF9231_1086

3. Udp-N-Acetylmuramoyl-L-Alanyl-Gamma-D-Glutamyl-Meso-2,6-Diaminopimeloyl-D-Alanyl-D-Alanine:Undecaprenyl-Phosphate Phospho-N-Acetylmuramoyl-Pentapeptide-Transferase, EC 2.7.8.13
   Undecaprenylphosphate + UDP-N-acetylmuramoyl-L-alanyl-D-glutamyl-6-carboxy-L-lysyl-D-alanyl- D-alanine <=> UMP + Undecaprenyl-diphospho-N-acetylmuramoyl-L-alanyl-D-glutamyl-meso-2-6-diaminopimeloyl-D-alanyl-D-alanine  (cytosol)
   Genes: gvh:HMPREF9231_1086

4. Udp-N-Acetyl-D-Glucosamine:Undecaprenyl-Diphospho-N-Acetylmuramoyl-L-Alanyl-Gamma-D-Glutamyl-Meso-2,6-Diaminopimeloyl-D-Alanyl-D-Alanine 4-Beta-N-Acetylglucosaminlytransferase, EC 2.4.1.227
   Undecaprenyl-diphospho-N-acetylmuramoyl-L-alanyl-D-glutamyl-meso-2-6-diaminopimeloyl-D-alanyl-D-alanine + UDP-N-acetylglucosamine <=> Undecaprenyl-diphospho-N-acetylmuramoyl--N-acetylglucosamine-L-ala-D-glu-meso-2-6-diaminopimeloyl-D-ala-D-ala + UDP  (cytosol)
   Genes: gvh:HMPREF9231_1083 or lxy:O159_16300

5. Udp-N-Acetyl-D-Glucosamine:N-Acetyl-Alpha-D-Muramyl(Oyl-L-Ala-Gamma-D-Glu-L-Lys-D-Ala-D-Ala)-Diphosphoundecaprenol 4-Beta-N-Acetylglucosaminlytransferase, EC 2.4.1.227
   MurAc(oyl-L-Ala-D-gamma-Glu-L-Lys-D-Ala-D-Ala)-diphospho- undecaprenol + UDP-N-acetylglucosamine <=> Undecaprenyl-diphospho-N-acetylmuramoyl-(N-acetylglucosamine)-L-alanyl-gamma-D-glutamyl-L-lysyl-D-alanyl-D-alanine + UDP  (cytosol)
   Genes: gvh:HMPREF9231_1083 or lxy:O159_16300

6. Udp-N-Acetylmuramoyl-L-Alanyl-D-Glutamyl-L-Lysine:Alanyl-D-Alanine Ligase (Adp-Forming), EC 6.3.2.10
   UDP-N-acetylmuramoyl-L-alanyl-D-glutamyl-L-lysine + ATP + Ala-Ala <=> UDP-N-acetylmuramoyl-L-alanyl-D-glutamyl-L-lysyl-D-alanyl-D-alanine + ADP + Phosphate + H+  (cytosol)
   Genes: gvh:HMPREF9231_1087 or slac:SKTS_14590

7. UDP-N-acetylmuramoyl-L-alanyl-D-glutamate:L-lysine ligase, EC 6.3.2.7
   ATP + L-Lysine + UDP-N-acetylmuramoyl-L-alanyl-D-glutamate => UDP-N-acetylmuramoyl-L-alanyl-gamma-D-glutamyl-L-lysine + ADP + Phosphate + H+  (cytosol)

8. UDP-N-acetylmuramoyl-L-alanyl-D-glutamyl-L-lysine:alanyl-D-alanine, EC 6.3.2.10
   UDP-N-acetylmuramoyl-L-alanyl-gamma-D-glutamyl-L-lysine + ATP + Ala-Ala => UDPMurAc(oyl-L-Ala-D-gamma-Glu-L-Lys-D-Ala-D-Ala) + ADP + Phosphate + H+  (cytosol)

Genes: gvh:HMPREF9231_1083, lxy:O159_16300, lje:BUE77_02575, gvh:HMPREF9231_1087, slac:SKTS_14590, gvh:HMPREF9231_1086